Arachidonic acid metabolism in Yarrowia lipolytica
Subsystem of Genome-scale model of Yarrowia lipolytica W29 (yhong075-sketch/iyali26_gem), a genome-scale metabolic model of Yarrowia lipolytica. It holds 6 reactions and 1 gene.

1. leukotriene A4 hydrolase, EC 3.3.2.10, 3.4.11.-
   H2O + leukotriene A4 ⇌ (5S,6S)-di-HETE  (cytoplasm)
   Genes: COBRAProtein477

2. leukotriene A4 hydrolase, EC 3.3.2.10, 3.4.11.-
   H2O + leukotriene A4 ⇌ (5S,6S)-di-HETE  (nucleus)
   Genes: COBRAProtein477

3. leukotriene A4 hydrolase, EC 3.3.2.10, 3.4.11.-
   H2O + leukotriene A4 ⇌ Delta(6)-trans,Delta(8)-cis-leukotriene B4  (cytoplasm)
   Genes: COBRAProtein477

4. leukotriene A4 hydrolase, EC 3.3.2.10, 3.4.11.-
   H2O + leukotriene A4 ⇌ Delta(6)-trans,Delta(8)-cis-leukotriene B4  (nucleus)
   Genes: COBRAProtein477

5. leukotriene A4 hydrolase, EC 3.3.2.6, 3.3.2.10, 3.4.11.-
   H2O + leukotriene A4 ⇌ leukotriene B4  (cytoplasm)
   Genes: COBRAProtein477

6. leukotriene A4 hydrolase, EC 3.3.2.6, 3.3.2.10, 3.4.11.-
   H2O + leukotriene A4 ⇌ leukotriene B4  (nucleus)
   Genes: COBRAProtein477